One subsystem of Roseibacterium-elongatum (paromita98/RECONSTRUCTION-OF-GENOME-SCALE-METABOLIC-MODEL), a genome-scale metabolic model of Roseicyclus elongatus: 23 reactions and 8 genes.

- H2O + D-fructose-1,6-bisphosphate → Phosphate + D-fructose-6-phosphate in the cytosol. D-Fructose-1,6-bisphosphate 1-phosphohydrolase (EC 3.1.3.11), encoded by NZ_CP004372_1_3528182_3529096.
- D-fructose-6-phosphate + Glyceraldehyde3-phosphate ⇌ D-Xylulose5-phosphate + D-Erythrose4-phosphate in the cytosol. D-Fructose 6-phosphate:D-glyceraldehyde-3-phosphate glycolaldehyde transferase (EC 2.2.1.1), encoded by NZ_CP004372_1_2388021_2386009.
- D-Ribulose5-phosphate ⇌ D-Xylulose5-phosphate in the cytosol. D-Ribulose-5-phosphate 3-epimerase (EC 5.1.3.1), encoded by NZ_CP004372_1_409752_410360.
- Glyceraldehyde3-phosphate + Sedoheptulose7-phosphate ⇌ ribose-5-phosphate + D-Xylulose5-phosphate in the cytosol. Sedoheptulose-7-phosphate:D-glyceraldehyde-3-phosphate glycolaldehyde transferase (EC 2.2.1.1), encoded by NZ_CP004372_1_2388021_2386009.
- ribose-5-phosphate ⇌ D-Ribulose5-phosphate in the cytosol. D-ribose-5-phosphate aldose-ketose-isomerase (EC 5.3.1.6), encoded by NZ_CP004372_1_83838_83062.
- alpha-D-Ribose 5-phosphate ⇌ D-Ribulose5-phosphate in the cytosol. D-ribose-5-phosphate aldose-ketose-isomerase (EC 5.3.1.6), encoded by NZ_CP004372_1_83838_83062.
- ribose-5-phosphate + Aminofructose 6-phosphate ⇌ Sedoheptulose7-phosphate + Iminoerythrose 4-phosphate in the cytosol. sedoheptulose-7-phosphate:D-glyceraldehyde-3-phosphate glycolaldehydetransferase (EC 2.2.1.1), encoded by NZ_CP004372_1_2388021_2386009.
- TPP + Sedoheptulose7-phosphate ⇌ ribose-5-phosphate + 2-(1,2-Dihydroxyethyl)-TPP in the cytosol. D-Sedoheptulose-7-phosphate:thiamin diphosphate glycolaldehydetransferase (EC 2.2.1.1), encoded by NZ_CP004372_1_2388021_2386009.
- TPP + D-Xylulose5-phosphate ⇌ Glyceraldehyde3-phosphate + 2-(1,2-Dihydroxyethyl)-TPP in the cytosol. D-xylulose-5-phosphate:thiamin diphosphate glycolaldehydetransferase (EC 2.2.1.1), encoded by NZ_CP004372_1_2388021_2386009.
- Glyceraldehyde3-phosphate ⇌ Glycerone-phosphate in the cytosol. D-glyceraldehyde-3-phosphate aldose-ketose-isomerase (EC 5.3.1.1), encoded by NZ_CP004372_1_2517316_2516576.
- D-fructose-1,6-bisphosphate ⇌ Glycerone-phosphate + Glyceraldehyde3-phosphate in the cytosol. D-fructose-1,6-bisphosphate D-glyceraldehyde-3-phosphate-lyase (glycerone-phosphate-forming) (EC 4.1.2.13, 4.1.2.7), encoded by NZ_CP004372_1_2376850_2375984.
- Sedoheptulose 1,7-bisphosphate ⇌ Glycerone-phosphate + D-Erythrose4-phosphate in the cytosol. Sedoheptulose 1,7-bisphosphate D-glyceraldehyde-3-phosphate-lyase (EC 4.1.2.13, 4.1.2.7), encoded by NZ_CP004372_1_2376850_2375984.
- D-fructose-1-phosphate ⇌ Glycerone-phosphate + D-Glyceraldehyde in the cytosol. D-Fructose 1-phosphate D-glyceraldehyde-3-phosphate-lyase (EC 4.1.2.13, 4.1.2.7), encoded by NZ_CP004372_1_2376850_2375984.
- 1,6-di-O-phosphonato-beta-D-fructofuranose ⇌ Glycerone-phosphate + Glyceraldehyde3-phosphate in the cytosol. beta-D-fructose-1,6-bisphosphate D-glyceraldehyde-3-phosphate-lyase (glycerone-phosphate-forming) (EC 4.1.2.13, 4.1.2.7), encoded by NZ_CP004372_1_2376850_2375984.
- Glyceraldehyde3-phosphate + Sedoheptulose7-phosphate ⇌ D-Xylulose5-phosphate + alpha-D-Ribose 5-phosphate in the cytosol. Sedoheptulose-7-phosphate:D-glyceraldehyde-3-phosphate glycolaldehyde transferase (EC 2.2.1.1), encoded by NZ_CP004372_1_2388021_2386009.
- Glyceraldehyde3-phosphate + 6-O-phosphonato-beta-D-fructofuranose ⇌ D-Xylulose5-phosphate + D-Erythrose4-phosphate in the cytosol. beta-D-Fructose 6-phosphate:D-glyceraldehyde-3-phosphate glycolaldehyde transferase (EC 2.2.1.1), encoded by NZ_CP004372_1_2388021_2386009.
- Aminofructose 6-phosphate + alpha-D-Ribose 5-phosphate ⇌ Sedoheptulose7-phosphate + Iminoerythrose 4-phosphate in the cytosol. sedoheptulose-7-phosphate:D-glyceraldehyde-3-phosphate glycolaldehydetransferase (EC 2.2.1.1), encoded by NZ_CP004372_1_2388021_2386009.
- TPP + Sedoheptulose7-phosphate ⇌ 2-(1,2-Dihydroxyethyl)-TPP + alpha-D-Ribose 5-phosphate in the cytosol. D-Sedoheptulose-7-phosphate:thiamin diphosphate glycolaldehydetransferase (EC 2.2.1.1), encoded by NZ_CP004372_1_2388021_2386009.
- ATP + 3-Phosphoglycerate ⇌ ADP + 1,3-Bisphospho-D-glycerate in the cytosol. ATP:3-phospho-D-glycerate 1-phosphotransferase (EC 2.7.2.3), encoded by NZ_CP004372_1_2379830_2378658.
- H2O + Sedoheptulose 1,7-bisphosphate → Phosphate + Sedoheptulose7-phosphate in the cytosol. Sedoheptulose 1,7-bisphosphate 1-phosphohydrolase (EC 3.1.3.37), encoded by NZ_CP004372_1_3528179_3529090.
- H2O + 1,6-di-O-phosphonato-beta-D-fructofuranose → Phosphate + 6-O-phosphonato-beta-D-fructofuranose in the cytosol. beta-D-Fructose 1,6-bisphosphate 1-phosphohydrolase (EC 3.1.3.11), encoded by NZ_CP004372_1_3528182_3529096.
- H2O + 1,6-di-O-phosphonato-beta-D-fructofuranose → Phosphate + D-fructose-6-phosphate in the cytosol. Fructose-bisphosphatase (EC 3.1.3.11), encoded by NZ_CP004372_1_3528182_3529096.
- L-ribulose-5-phosphate ⇌ L-Xylulose 5-phosphate in the cytosol. Ribulose Phosphate 3 Epimerase (EC 5.1.3.1), encoded by NZ_CP004372_1_409752_410360.

Subsystem: Calvin-Benson-Bassham cycle